Cardiolipin Biosynthesis CL(14:1(9Z)/16:1(9Z)/16:1(11Z)/18:1(9Z)) (SMP0010329, PW011187)

Organism: Saccharomyces cerevisiae
Category: Metabolic

Reactions:
1. Hydrogen Ion + Glycerone phosphate + NADPH => NADP + Glycerol 3-phosphate
2. (2E)-Hexadecenoyl-CoA + Glycerol 3-phosphate => Coenzyme A + 1-palmitoylglycerol 3-phosphate; catalysed by Glycerol-3-phosphate O-acyltransferase (GPT2, SCT1)
3. Palmityl-CoA + 1-palmitoylglycerol 3-phosphate => Coenzyme A + PA(14:1(9Z)/16:1(9Z)); catalysed by oleoyl-CoA: lysophosphatidate acyltransferase (LOA1, ALE1, TGL4, SLC1, TGL5)
4. Transport: PA(14:1(9Z)/16:1(9Z)) [Mitochondrial Outer Membrane] => PA(14:1(9Z)/16:1(9Z)) [Inner Membrane]; transporter: Ups1/Mdm35p heterodimer (UPS1, MDM35)
5. Transport: PA(14:1(9Z)/16:1(9Z)) [Endoplasmic Reticulum] => PA(14:1(9Z)/16:1(9Z)) [Mitochondrial Outer Membrane]; transporter: ERMES COMPLEX (MMM1, MDM12, MDM10, MDM34)
6. PA(14:1(9Z)/16:1(9Z)) + Cytidine triphosphate + Hydrogen Ion => CDP-DG(14:1(9Z)/16:1(9Z)) + Pyrophosphate; catalysed by Phosphatidate cytidylyltransferase (CDS1, TAM41); EC 2.7.7.41
7. CDP-DG(14:1(9Z)/16:1(9Z)) + Glycerol 3-phosphate => PGP(14:1(9Z)/16:1(9Z)) + Cytidine monophosphate + Hydrogen Ion; catalysed by CDP-diacylglycerol--glycerol-3-phosphate 3-phosphatidyltransferase (PGS1); EC 2.7.8.5
8. PGP(14:1(9Z)/16:1(9Z)) + Water => PG(14:1(9Z)/16:1(9Z)) + Phosphate; catalysed by Phosphatidylglycerophosphatase GEP4, mitochondrial (GEP4); EC 3.1.3.27
9. PG(14:1(9Z)/16:1(9Z)) + CDP-DG(16:1(11Z)/18:1(9Z)) => Cytidine monophosphate + CL(14:1(9Z)/16:1(9Z)/16:1(11Z)/18:1(9Z)) + Hydrogen Ion; catalysed by Cardiolipin synthase (CMP-forming) (CRD1); EC 2.7.8.41
10. CL(14:1(9Z)/16:1(9Z)/16:1(11Z)/18:1(9Z)) => CL(14:1(9Z)/16:1(9Z)/16:1(11Z)/18:1(9Z)) (the change is not specified)
11. CL(14:1(9Z)/16:1(9Z)/16:1(11Z)/18:1(9Z)) => 1-MLCL(0:0/16:0/16:0/16:0); catalysed by lipase Cldp1 (CENPK1137D_3078)
12. 1-MLCL(0:0/16:0/16:0/16:0) => 2-MLCL(16:0/16:0/16:0/0:0)
13. 2-MLCL(16:0/16:0/16:0/0:0) => 2-MLCL(16:0/16:0/16:0/0:0) (the change is not specified)
14. 2-MLCL(16:0/16:0/16:0/0:0) => CL(14:1(9Z)/16:1(9Z)/16:1(11Z)/18:1(9Z)); catalysed by transacylase Taz1p (CENPK1137D_1833)

Proteins:
Glycerol-3-phosphate O-acyltransferase 2 (GPT2, P36148); Glycerol-3-phosphate O-acyltransferase 1 (SCT1, P32784); acyl-CoA:lyso-phospholipid acyltransferase (ALE1, Q08548); Probable 1-acyl-sn-glycerol-3-phosphate acyltransferase (SLC1, P33333); Lipase 4 (TGL4, P36165); Lysophosphatidic acid:oleoyl-CoA acyltransferase 1 (LOA1, Q06508); Lipase 5 (TGL5, Q12043); CDP-diacylglycerol--glycerol-3-phosphate 3-phosphatidyltransferase (PGS1, P25578); Phosphatidate cytidylyltransferase, mitochondrial (TAM41, P53230); Phosphatidylglycerophosphatase GEP4, mitochondrial (GEP4, P38812); Protein UPS1, mitochondrial (UPS1, Q05776); Mitochondrial distribution and morphology protein 34 (MDM34, P53083); Phosphatidate cytidylyltransferase (CDS1, P38221); Mitochondrial distribution and morphology protein 35 (MDM35, O60200); Maintenance of mitochondrial morphology protein 1 (MMM1, P41800); Mitochondrial distribution and morphology protein 10 (MDM10, P18409); Mitochondrial distribution and morphology protein 12 (MDM12, Q92328); Cardiolipin synthase (CMP-forming) (CRD1, Q07560); lipase Cldp1 (CENPK1137D_3078, N1P9W4); transacylase Taz1p (CENPK1137D_1833, N1NWI7)

Metabolites:
(2E)-Hexadecenoyl-CoA; 1-MLCL(0:0/16:0/16:0/16:0); 1-palmitoylglycerol 3-phosphate; 2-MLCL(16:0/16:0/16:0/0:0); CDP-DG(14:1(9Z)/16:1(9Z)); CDP-DG(16:1(11Z)/18:1(9Z)); CL(14:1(9Z)/16:1(9Z)/16:1(11Z)/18:1(9Z)); Coenzyme A; Cytidine monophosphate; Cytidine triphosphate; Glycerol 3-phosphate; Glycerone phosphate; Hydrogen Ion; NADP; NADPH; PA(14:1(9Z)/16:1(9Z)); PG(14:1(9Z)/16:1(9Z)); PGP(14:1(9Z)/16:1(9Z)); Palmityl-CoA; Phosphate; Pyrophosphate; Water

Summary:
The biosynthesis of cardiolipin (CL) begins in the endoplasmic reticulum. Glycerone phosphate interacts with an NADPH resulting in the release of NADP and glycerol 3-phosphate. Glycerol 3-phosphate reacts with glycerol-3-phosphate O-acyltransferase resulting in the release of 1-acyl-sn-glycerol 3-phosphate (lysophosphatidic acid or LysoPA). The resulting compound reacts with an acyl-CoA via lysophosphatidate acyltransferase, resulting in the release of a phosphatidic acid (PA or 1,2-diacyl-sn-glycerol 3-phosphate). Phosphatidic acid is transported to the mitochondrial outer membrane. Once in, it gets transported into the mitochondrial inner membrane. The phosphatidic acid reacts with cytidine triphosphate through a phosphatidate cytidyltransferase resulting in the release of a CDP-diacylglycerol (CDP-DG). The resulting compound reacts with a glycerol 3-phosphate through a CDP-diacylglycerol-glycerol-3-phosphate 3-phosphatidyltransferase resulting in the release of cytidine monophosphate and phosphatidylglycerophosphate (PGP). PGP reacts with phosphatidylglycerophosphatase GEP4 resulting in the release of phosphatidylglycerol (PG). PG reacts with a CDP-DG through a cardiolipin synthase resulting in the release of CL and cytidine monophosphate. Cardiolipin remodelling begins with the removal of an acyl chain to form 1-monolysocardiolipin (1-MLCL) via the lipase Cld1p. This is followed by the enzyme Taz1p transferring an acyl chain from a phospholipid (e.g. phosphatidylcholine) to reform cardiolipin.